Phenylalanine metabolism in Clostridium difficile (strain CD196)
Subsystem of Path2Models BMID000000140775, a genome-scale metabolic model of Clostridium difficile (strain CD196). It holds 7 reactions and 20 genes.
The model assigns no subsystems; reactions are grouped by the KEGG pathway of their KEGG reaction, so a group may be only a fragment of its pathway. Arrows are two-way because the pipeline did not curate directions.

- 2-oxoglutarate + L-phenylalanine <=> keto-phenylpyruvate + L-glutamate in the intracellular. L-Phenylalanine:2-oxoglutarate aminotransferase (EC 2.6.1.1, 2.6.1.24, 2.6.1.42, 2.6.1.5, 2.6.1.57, 2.6.1.58, 2.6.1.60, 2.6.1.7, 2.6.1.9), encoded by CD196_2223 or CD196_1421 or CD196_2064 or CD196_0117 or CD196_1202 or CD196_2672 or MetaCyc_GJED_191_MONOMER or MetaCyc_GJED_1288_MONOMER or MetaCyc_GJED_2309_MONOMER or MetaCyc_GJED_2447_MONOMER or MetaCyc_GJED_2762_MONOMER.
- H2O + NAD(+) + L-phenylalanine <=> H(+) + NADH(2-) + NH4(+) + keto-phenylpyruvate in the intracellular. L-phenylalanine:NAD+ oxidoreductase (deaminating) (EC 1.4.1.20, 1.4.1.9), encoded by CD196_0117 or CD196_1202 or CD196_1421 or CD196_2064 or CD196_2223 or CD196_2672.
- H(+) + NADH(2-) + 3-oxoadipyl-CoA(5-) <=> 3-hydroxyadipyl-CoA + NAD(+) in the intracellular. (S)-3-hydroxyacyl-CoA:NAD+ oxidoreductase (EC 1.1.1.157, 1.1.1.35), encoded by CD196_0935 or MetaCyc_GJED_1021_MONOMER.
- H(+) + NADH(2-) + acetyl-CoA(4-) <=> CoA + acetaldehyde + NAD(+) in the intracellular. acetaldehyde:NAD+ oxidoreductase (CoA-acetylating) (EC 1.2.1.10), encoded by CD196_0353 or CD196_2185 or CD196_2753 or MetaCyc_GJED_2153_MONOMER.
- H(+) + NADH(2-) + phenylacetaldehyde <=> 2-phenylethanol + NAD(+) in the intracellular. Phenylethylalcohol:NAD+ oxidoreductase (EC 1.1.1.1, 1.1.1.90), encoded by MetaCyc_GJED_441_MONOMER or MetaCyc_GJED_2843_MONOMER or MetaCyc_GJED_2885_MONOMER.
- H2O + dioxygen + L-phenylalanine <=> NH4(+) + keto-phenylpyruvate + hydrogen peroxide in the intracellular. L-Phenylalanine:oxygen oxidoreductase (deaminating) (EC 1.4.3.2), encoded by CD196_0117 or CD196_1202 or CD196_1421 or CD196_2064 or CD196_2223 or CD196_2672.
- pyruvate + L-phenylalanine <=> keto-phenylpyruvate + L-alanine zwitterion in the intracellular. L-phenylalanine:pyruvate aminotransferase (EC 2.6.1.58), encoded by CD196_0117 or CD196_1202 or CD196_1421 or CD196_2064 or CD196_2223 or CD196_2672.